Pathway: Styrene degradation - Halomonas sp. SS10-MC5
KEGG pathway hcam00643
Organism: Halomonas sp. SS10-MC5 (Prokaryotes > Bacteria > other Gammaproteobacteria > Halomonas)
The steps and any description are KEGG's general ones. This genome's genes are matched to them by orthology.
Class: Metabolism > Xenobiotics biodegradation and metabolism

[Reactions]
  Homogentisate => 4-Maleylacetoacetate. Homogentisate + Oxygen <=> 4-Maleylacetoacetate (R02519, EC 1.13.11.5). Catalysed by homogentisate 1,2-dioxygenase: I4484_00495.
  4-Maleylacetoacetate <=> 4-Fumarylacetoacetate (R03181, EC 5.2.1.2). Catalysed by maleylacetoacetate isomerase: maiA (I4484_00485).
  4-Fumarylacetoacetate => Fumarate + Acetoacetate. Acetoacetate + Fumarate <=> 4-Fumarylacetoacetate + H2O (R01364, EC 3.7.1.2). Catalysed by fumarylacetoacetate (FAA) hydrolase: I4484_00490.
  Acrylic acid => Propenoyl-CoA. Acetyl-CoA + Acrylic acid <=> Acetate + Propenoyl-CoA (R05509, EC 2.8.3.12). Catalysed by glutaconate CoA-transferase, subunit A: I4484_19055; glutaconate CoA-transferase, subunit B: I4484_19050.
  Lactoyl-CoA => (S)-Lactate. Lactoyl-CoA + Acetate <=> (S)-Lactate + Acetyl-CoA (R05508, EC 2.8.3.1). Catalysed by propionate CoA-transferase: I4484_18940.
  Acrylamide => Acrylic acid. Acrylic acid + Ammonia <=> Acrylamide + H2O (R05551, EC 3.5.1.4). Catalysed by amidase: I4484_15070, I4484_17020.
  Phenylacetaldehyde => Phenylacetic acid. Phenylacetaldehyde + NAD+ + H2O <=> Phenylacetic acid + NADH + H+ (R02536, EC 1.2.1.39). Catalysed by phenylacetaldehyde dehydrogenase: I4484_00280.
  2-Phenylacetamide => Phenylacetic acid. 2-Phenylacetamide + H2O <=> Phenylacetic acid + Ammonia (R02540, EC 3.5.1.4). Catalysed by amidase: I4484_15070, I4484_17020.
